Pentose phosphate pathway in an organism or community that the file does not name
Subsystem of gimme_output (diCenzo-GC/Tn-Core), a genome-scale metabolic model of an organism or community that the file does not name. It holds 11 reactions and 19 genes.
The model file names no subsystems; reactions are grouped by the subsystem or pathway that their identifiers have in BiGG, VMH, KEGG or MetaCyc, so a group may be only a fragment of its pathway.

1. 2-Deoxy-D-ribose 1-phosphate 1,5-phosphomutase (rxn01986_c0), EC 5.4.2.7
   deoxyribose-1-phosphate ⇌ deoxyribose-5-phosphate  (cytosol)
   Genes: smc04119
   Note: PROTEIN_ASSOCIATION:deoB;KEGG_RID:R02749;PROTEIN_CLASS:5.4.2.7

2. beta-D-Glucose-6-phosphate:NADP+ 1-oxoreductase (rxn01975_c0), EC 1.1.1.49
   NADP + beta-D-Glucose 6-phosphate ⇌ H+ + NADPH + 6-phospho-D-glucono-1-5-lactone  (cytosol)
   Genes: smc03070
   Note: PROTEIN_ASSOCIATION:zwf;KEGG_RID:R02736;PROTEIN_CLASS:1.1.1.49

3. 6-Phospho-D-glucono-1,5-lactone lactonohydrolase (rxn01476_c0), EC 3.1.1.31
   H2O + 6-phospho-D-glucono-1-5-lactone → H+ + 6-Phospho-D-gluconate  (cytosol)
   Genes: smc03069
   Note: PROTEIN_ASSOCIATION:pgl;KEGG_RID:R02035;PROTEIN_CLASS:3.1.1.31

4. 6-Phospho-D-gluconate hydro-lyase (rxn01477_c0), EC 4.2.1.12
   6-Phospho-D-gluconate → H2O + 2-Keto-3-deoxy-6-phosphogluconate  (cytosol)
   Genes: smc03068 or sma0235
   Note: PROTEIN_ASSOCIATION:(edd or sma0235);KEGG_RID:R02036;PROTEIN_CLASS:4.2.1.12

5. 2-dehydro-3-deoxy-D-gluconate-6-phosphate (rxn03884_c0), EC 4.1.2.-, 4.1.2.14
   2-Keto-3-deoxy-6-phosphogluconate ⇌ Glyceraldehyde3-phosphate + Pyruvate  (cytosol)
   Genes: smc02043 or smc03153
   Note: PROTEIN_ASSOCIATION:(eda1 or eda2);KEGG_RID:R05605;PROTEIN_CLASS:4.1.2.14

6. Sedoheptulose-7-phosphate:D-glyceraldehyde-3-phosphate (rxn01200_c0), EC 2.2.1.1
   Glyceraldehyde3-phosphate + Sedoheptulose7-phosphate ⇌ D-Xylulose5-phosphate + ribose-5-phosphate  (cytosol)
   Genes: (smc03978 or smb20200 or smc02342) or smc00269 or smc00270
   Note: PROTEIN_ASSOCIATION:((tkt2 or cbbT or tkt1) or smc00269 or smc00270);KEGG_RID:R01641;PROTEIN_CLASS:2.2.1.1

7. ATP:D-ribose-5-phosphate pyrophosphotransferase (rxn00770_c0), EC 2.7.6.1
   ATP + ribose-5-phosphate ⇌ AMP + PRPP  (cytosol)
   Genes: smc02686
   Note: PROTEIN_ASSOCIATION:prsA;KEGG_RID:R01049;PROTEIN_CLASS:2.7.6.1

8. D-Ribose-5-phosphate ketol-isomerase (rxn00777_c0), EC 5.3.1.6
   ribose-5-phosphate ⇌ D-Ribulose5-phosphate  (cytosol)
   Genes: (smc01613 or smb20371) or smc00152
   Note: PROTEIN_ASSOCIATION:((rpiB or smb20371) or rpiA);KEGG_RID:R01056;PROTEIN_CLASS:5.3.1.6

9. D-Ribulose-5-phosphate 3-epimerase (rxn01116_c0), EC 5.1.3.1
   D-Ribulose5-phosphate ⇌ D-Xylulose5-phosphate  (cytosol)
   Genes: smc00511 or smb20195
   Note: PROTEIN_ASSOCIATION:(rpe or ppe);KEGG_RID:R01529;PROTEIN_CLASS:5.1.3.1

10. D-Ribose 1,5-phosphomutase (rxn00778_c0), EC 5.4.2.2, 5.4.2.7
   Ribose 1-phosphate ⇌ ribose-5-phosphate  (cytosol)
   Genes: smc04119
   Note: PROTEIN_ASSOCIATION:deoB;KEGG_RID:R01057;PROTEIN_CLASS:5.4.2.7

11. Sedoheptulose-7-phosphate:D-glyceraldehyde-3-phosphate (rxn01333_c0), EC 2.2.1.2
   Glyceraldehyde3-phosphate + Sedoheptulose7-phosphate ⇌ D-fructose-6-phosphate + D-Erythrose4-phosphate  (cytosol)
   Genes: smc02495
   Note: PROTEIN_ASSOCIATION:smc02495;KEGG_RID:R08575;PROTEIN_CLASS:2.2.1.2